Exchange and demand reactions in an organism or community that the file does not name
Subsystem of MEint1363_SEED_model (celawson87/reverseEcology), a genome-scale metabolic model of an organism or community that the file does not name. It holds 54 reactions.

Boundary reactions, extracellular_0, both ways: met-L-ala-L; L-Valine; Ala-Leu; Gly-Cys; Phosphate; Gly-Tyr; Spermidine; Glycerol-3-phosphate; K+; Cys-Gly; ala-L-glu-L; Butyro-betaine; gly-asp-L; Ala-His; Gly-Leu; ala-L-asp-L; L-Proline; Ala-Gln; L-Isoleucine; BET; L-Leucine; HYXN; Fe2+; Cl-; BIOT; gly-glu-L; crotonobetaine; Gly-Gln; gly-asn-L; Cd2+; Cytosine; ARSENOBETAINE; Hg2+; Sulfate; L-alanylglycine; Thiamin; Na+; Gly-Met; Uracil; Xylose; Cu2+; Pb; Gly-Phe; Urea; Putrescine; ala-L-Thr-L; gly-pro-L; Allantoin; Mg; fe3; H2O; CO2; O2.
Boundary reactions, cytosol_0, both ways: Biomass.